Zeatin biosynthesis in Neisseria meningitidis serogroup B (strain MC58)
Subsystem of Path2Models BMID000000140712, a genome-scale metabolic model of Neisseria meningitidis serogroup B (strain MC58). It holds 1 reaction and 1 gene.
The model assigns no subsystems; reactions are grouped by the KEGG pathway of their KEGG reaction, so a group may be only a fragment of its pathway. Arrows are two-way because the pipeline did not curate directions.

1. delta2-isopentenyl-diphosphate:tRNA isopentenyltransferase (MNXR59223_i), EC 2.5.1.75, 2.5.1.8
   Dimethylallyl diphosphate + polynucleotide <-> diphosphate(3-) + tRNA containing 6-isopentenyladenosine  (intracellular)
   Genes: NMB0935